# Carbon fixation pathways in prokaryotes - Bdellovibrio sp. NC01
KEGG pathway bdc00720
Organism: Bdellovibrio sp. NC01 (Prokaryotes > Bacteria > Bdellovibrionota > Bdellovibrio)
Genes are placed on KEGG's reference pathway by orthology. The organism may not use every step.
Class: Metabolism > Energy metabolism

Reductive citrate cycle (Arnon-Buchanan cycle) (module M00173, partly present):
1) Acetyl-CoA => Pyruvate. Reaction R01196 or R10866. No gene is listed for this step.
2) Pyruvate => Phosphoenolpyruvate. ATP + Pyruvate + H2O <=> AMP + Phosphoenolpyruvate + Orthophosphate (R00199, EC 2.7.9.2). Catalysed by pyruvate, water dikinase: DOE51_02010. Alternatively: ATP + Pyruvate + Orthophosphate <=> AMP + Phosphoenolpyruvate + Diphosphate (R00206, EC 2.7.9.1). Catalysed by pyruvate, orthophosphate dikinase: DOE51_05370.
3) Phosphoenolpyruvate => Oxaloacetate. Orthophosphate + Oxaloacetate <=> H2O + Phosphoenolpyruvate + CO2 (R00345, EC 4.1.1.31). Catalysed by phosphoenolpyruvate carboxylase: DOE51_00425.
4) Oxaloacetate => (S)-Malate. (S)-Malate + NAD+ <=> Oxaloacetate + NADH + H+ (R00342, EC 1.1.1.37). Catalysed by malate dehydrogenase: mdh (DOE51_18700).
5) (S)-Malate <=> Fumarate. (S)-Malate <=> Fumarate + H2O (R01082, EC 4.2.1.2). Catalysed by fumarate hydratase, class I: DOE51_10725; fumarate hydratase, class II: fumC (DOE51_05965).
6) Fumarate <=> Succinate. Quinone + Succinate <=> Hydroquinone + Fumarate (R02164, EC 1.3.5.1). Catalysed by succinate dehydrogenase flavoprotein subunit: DOE51_00110; succinate dehydrogenase iron-sulfur subunit: DOE51_00115; succinate dehydrogenase cytochrome b subunit: DOE51_00105.
7) Succinate => Succinyl-CoA. ATP + Succinate + CoA <=> ADP + Orthophosphate + Succinyl-CoA (R00405, EC 6.2.1.5). Catalysed by succinyl-CoA synthetase alpha subunit: DOE51_18710; succinyl-CoA synthetase beta subunit: DOE51_18705.
8) Succinyl-CoA => 2-Oxoglutarate. Reaction R01197. No gene is listed for this step.
9) 2-Oxoglutarate => Isocitrate. Isocitrate + NADP+ <=> 2-Oxoglutarate + CO2 + NADPH + H+ (R00267, EC 1.1.1.42). Catalysed by isocitrate dehydrogenase: DOE51_18175.
10) Isocitrate => cis-Aconitate. Isocitrate <=> cis-Aconitate + H2O (R01900, EC 4.2.1.3). Catalysed by aconitate hydratase A / 2-methylisocitrate dehydratase: DOE51_13725, acnA (DOE51_15800).
11) cis-Aconitate => Citrate. Citrate <=> cis-Aconitate + H2O (R01325, EC 4.2.1.3). Catalysed by aconitate hydratase A / 2-methylisocitrate dehydratase: DOE51_13725, acnA.
12) Citrate => (3S)-Citryl-CoA. Reaction R01322. No gene is listed for this step.
13) (3S)-Citryl-CoA => Oxaloacetate + Acetyl-CoA. Reaction R00354. No gene is listed for this step.

Further reactions:
Acetyl-CoA => Malonyl-CoA. ATP + Acetyl-CoA + HCO3- <=> ADP + Orthophosphate + Malonyl-CoA (R00742, EC 6.4.1.2). Catalysed by acetyl-CoA carboxylase, biotin carboxylase subunit: accC (DOE51_18925).
Acetoacetyl-CoA => Acetyl-CoA. 2 Acetyl-CoA <=> CoA + Acetoacetyl-CoA (R00238, EC 2.3.1.9). Catalysed by acetyl-CoA C-acetyltransferase: DOE51_03775, DOE51_09885.
10-Formyltetrahydrofolate => 5,10-Methenyltetrahydrofolate. 5,10-Methenyltetrahydrofolate + H2O <=> 10-Formyltetrahydrofolate + H+ (R01655, EC 3.5.4.9). Catalysed by methylenetetrahydrofolate dehydrogenase (NADP+) / methenyltetrahydrofolate cyclohydrolase: DOE51_16265.
5,10-Methenyltetrahydrofolate => 5,10-Methylenetetrahydrofolate. 5,10-Methylenetetrahydrofolate + NADP+ <=> 5,10-Methenyltetrahydrofolate + NADPH (R01220, EC 1.5.1.5). Catalysed by methylenetetrahydrofolate dehydrogenase (NADP+) / methenyltetrahydrofolate cyclohydrolase: DOE51_16265.
5,10-Methylenetetrahydrofolate => 5-Methyltetrahydrofolate. 5-Methyltetrahydrofolate + NAD+ <=> 5,10-Methylenetetrahydrofolate + NADH + H+ (R07168, EC 1.5.1.54). Catalysed by methylenetetrahydrofolate reductase (NADH): DOE51_07955.
Acetate => Acetyl-CoA. ATP + Acetate + CoA <=> AMP + Diphosphate + Acetyl-CoA (R00235, EC 6.2.1.1). Catalysed by acetyl-CoA synthetase: DOE51_02585, acs (DOE51_05890).
